Pinene, camphor and geraniol degradation - Burkholderia glumae LMG 2196 = ATCC 33617
KEGG pathway bgu00907
Organism: Burkholderia glumae LMG 2196 = ATCC 33617 (Prokaryotes > Bacteria > Betaproteobacteria > Burkholderia)
Genes are placed on KEGG's reference pathway by orthology. The organism may not use every step.
Only part of this genome's gene assignments is listed here.
Class: Metabolism > Metabolism of terpenoids and polyketides

## Reactions
  3-Hydroxy-3-(4-methylpent-3-en-1-yl)glutaryl-CoA => 7-Methyl-3-oxo-6-octenoyl-CoA. 3-Hydroxy-3-(4-methylpent-3-en-1-yl)glutaryl-CoA <=> 7-Methyl-3-oxo-6-octenoyl-CoA + Acetate (R08090, EC 4.1.3.4). Catalysed by hydroxymethylglutaryl-CoA lyase: KS03_719.
  (2E)-5-Methylhexa-2,4-dienoyl-CoA => 3-Hydroxy-5-methylhex-4-enoyl-CoA. (2E)-5-Methylhexa-2,4-dienoyl-CoA + H2O <=> 3-Hydroxy-5-methylhex-4-enoyl-CoA (R08093, EC 4.2.1.17). Catalysed by enoyl-CoA hydratase: KS03_1375.
  cis-2-Methyl-5-isopropylhexa-2,5-dienoyl-CoA => 3-Hydroxy-2,6-dimethyl-5-methylene-heptanoyl-CoA. cis-2-Methyl-5-isopropylhexa-2,5-dienoyl-CoA + H2O <=> 3-Hydroxy-2,6-dimethyl-5-methylene-heptanoyl-CoA (R06411, EC 4.2.1.17). Catalysed by enoyl-CoA hydratase: KS03_1375.
  trans-2-Methyl-5-isopropylhexa-2,5-dienoyl-CoA => 3-Hydroxy-2,6-dimethyl-5-methylene-heptanoyl-CoA. trans-2-Methyl-5-isopropylhexa-2,5-dienoyl-CoA + H2O <=> 3-Hydroxy-2,6-dimethyl-5-methylene-heptanoyl-CoA (R06412, EC 4.2.1.17). Catalysed by enoyl-CoA hydratase: KS03_1375.
